Cardiolipin Biosynthesis CL(14:0/18:2(9Z,12Z)/18:2(9Z,12Z)/20:3(5Z,8Z,11Z)) (SMP0083194, PW084212)

Organism: Caenorhabditis elegans
Category: Metabolite Pathway / Metabolic

Summary:
Cardiolipin (CL) is an important component of the inner mitochondrial membrane where it constitutes about 20% of the total lipid composition. It is essential for the optimal function of numerous enzymes that are involved in mitochondrial energy metabolism (Wikipedia). Cardiolipin biosynthesis occurs mainly in the mitochondria, but there also exists an alternative synthesis route for CDP-diacylglycerol that takes place in the endoplasmic reticulum. This second route may supplement this pathway. All membrane-localized enzymes are coloured dark green in the image. First, dihydroxyacetone phosphate (or glycerone phosphate) from glycolysis is used by the cytosolic enzyme glycerol-3-phosphate dehydrogenase [NAD(+)] to synthesize sn-glycerol 3-phosphate. Second, the mitochondrial outer membrane enzyme glycerol-3-phosphate acyltransferase esterifies an acyl-group to the sn-1 position of sn-glycerol 3-phosphate to form 1-acyl-sn-glycerol 3-phosphate (lysophosphatidic acid or LPA). Third, the enzyme 1-acyl-sn-glycerol-3-phosphate acyltransferase converts LPA into phosphatidic acid (PA or 1,2-diacyl-sn-glycerol 3-phosphate) by esterifying an acyl-group to the sn-2 position of the glycerol backbone. PA is then transferred to the inner mitochondrial membrane to continue cardiolipin synthesis. Fourth, magnesium-dependent phosphatidate cytidylyltransferase catalyzes the conversion of PA into CDP-diacylglycerol. Fifth, CDP-diacylglycerol--glycerol-3-phosphate 3-phosphatidyltransferase synthesizes phosphatidylglycerophosphate (PGP). Sixth, phosphatidylglycerophosphatase and protein-tyrosine phosphatase dephosphorylates PGP to form phosphatidylglycerol (PG). Last, cardiolipin synthase catalyzes the synthesis of cardiolipin by transferring a phosphatidyl group from a second CDP-diacylglycerol to PG.

Proteins:
Probable glycerol-3-phosphate dehydrogenase 2 (gpdh-2, P34517); Probable cardiolipin synthase (CMP-forming) (crls-1, O01916); Uncharacterized protein (F13D11.3, Q19388); CDP-diacylglycerol--glycerol-3-phosphate 3-phosphatidyltransferase (pgs-1, Q9BL79); Phosphatidate cytidylyltransferase (cdgs-1, P53439); Putative 1-acyl-sn-glycerol-3-phosphate acyltransferase acl-1 (acl-1, Q93841); Probable glycerol-3-phosphate acyltransferase, mitochondrial (acl-6, Q22949)

Metabolites:
CDP-DG(14:0/18:2(9Z,12Z)); CDP-DG(18:2(9Z,12Z)/20:3(5Z,8Z,11Z)); CL(14:0/18:2(9Z,12Z)/18:2(9Z,12Z)/20:3(5Z,8Z,11Z)); Coenzyme A; Cytidine monophosphate; Cytidine triphosphate; Dihydroxyacetone phosphate; Glycerol 3-phosphate; Hydrogen Ion; LPA(14:0/0:0); Linoleoyl-CoA; NAD; NADH; PA(14:0/18:2(9Z,12Z)); PG(14:0/18:2(9Z,12Z)); PGP(14:0/18:2(9Z,12Z)); Phosphate; Pyrophosphate; Tetradecanoyl-CoA; Water

Steps:
1. NADH + Dihydroxyacetone phosphate + Hydrogen Ion => NAD + Glycerol 3-phosphate; catalysed by Glycerol-3-phosphate dehydrogenase [NAD(+)], cytoplasmic (gpdh-2)
2. Tetradecanoyl-CoA + Glycerol 3-phosphate => Coenzyme A + LPA(14:0/0:0); catalysed by Probable glycerol-3-phosphate acyltransferase, mitochondrial (acl-6)
3. Linoleoyl-CoA + LPA(14:0/0:0) => Coenzyme A + PA(14:0/18:2(9Z,12Z)); catalysed by Putative 1-acyl-sn-glycerol-3-phosphate acyltransferase acl-1 (acl-1)
4. Transport: PA(14:0/18:2(9Z,12Z)) [Mitochondrial Outer Membrane] => PA(14:0/18:2(9Z,12Z)) [Mitochondrial Inner Membrane]
5. Cytidine triphosphate + PA(14:0/18:2(9Z,12Z)) => CDP-DG(14:0/18:2(9Z,12Z)) + Pyrophosphate; catalysed by Phosphatidate cytidylyltransferase (cdgs-1); EC 2.7.7.41
6. CDP-DG(14:0/18:2(9Z,12Z)) + Glycerol 3-phosphate => PGP(14:0/18:2(9Z,12Z)) + Cytidine monophosphate; catalysed by CDP-diacylglycerol--glycerol-3-phosphate 3-phosphatidyltransferase (pgs-1); EC 2.7.8.5
7. PGP(14:0/18:2(9Z,12Z)) + Water => PG(14:0/18:2(9Z,12Z)) + Phosphate; catalysed by Uncharacterized protein (F13D11.3)
8. CDP-DG(18:2(9Z,12Z)/20:3(5Z,8Z,11Z)) + PG(14:0/18:2(9Z,12Z)) => Cytidine monophosphate + CL(14:0/18:2(9Z,12Z)/18:2(9Z,12Z)/20:3(5Z,8Z,11Z)); catalysed by Probable cardiolipin synthase (CMP-forming) (crls-1)

Linked pathways:
Glycolysis via Dihydroxyacetone phosphate

References:
PMID 22409430, PMID 28978773, PMID 26121959, PMID 7906398, PMID 9851916, PMID 24449268